One subsystem of S33_minglc_871_04-11-2021 (andreas-wagner-uzh/community-assembly-2022), a genome-scale metabolic model of an organism or community that the file does not name: 3 reactions.
The model file names no subsystems; reactions are grouped by the subsystem or pathway that their identifiers have in BiGG, VMH, KEGG or MetaCyc, so a group may be only a fragment of its pathway.

1. Thiosulfate:thiol sulfurtransferase
   2 GSH + H+ + tsul <-> Sulfite + gthox + H2S  (cytosol)

2. rxn12048
   TSH + Dehydroascorbate -> L-Ascorbate + TSST  (cytosol)

3. NADPH:trypanathione oxidoreductase
   NADPH + H+ + TSST -> NADP + TSH  (cytosol)

Subsystem: Glutathione metabolism